Citric Acid Cycle in an organism or community that the file does not name
Subsystem of MegaModel for ASV02112;seqs=3053;samples=100 from 1 members (ModelSEED/MicrobiomeNotebooks), a genome-scale metabolic model of an organism or community that the file does not name. It holds 9 reactions and 5 genes.
The model file names no subsystems; reactions are grouped by the subsystem or pathway that their identifiers have in BiGG, VMH, KEGG or MetaCyc, so a group may be only a fragment of its pathway.

- Citrate <-> cis-Aconitate + H2O in the cytosol. aconitase (half-reaction A, Citrate hydro-lyase) (EC 4.2.1.3), no gene assigned. MetaNetX MNXR443.
- cis-Aconitate + H2O <-> Isocitrate in the cytosol. aconitase (half-reaction B, Isocitrate hydro-lyase) (EC 4.2.1.3), no gene assigned. MetaNetX MNXR30609.
- Isocitrate + NADP+ <-> 2-Oxoglutarate + CO2 + NADPH in the cytosol. isocitrate dehydrogenase (NADP) (EC 1.1.1.42), no gene assigned.
- Citrate + CoA + H+ <-> Acetyl-CoA + H2O + Oxaloacetate in the cytosol. Oxaloacetate synthase, reversible (EC 2.3.3.1, 2.3.3.3, 4.1.3.7), no gene assigned. MetaNetX MNXR1298.
- L-malate + NAD+ <-> H+ + NADH + Oxaloacetate in the cytosol. Malate Dehydrogenase (EC 1.1.1.299, 1.1.1.37), encoded by BLU78_RS10620 or BLU78_RS11145. Rhea 21435; KEGG R00342; MetaNetX MNXR101439.
- Fumarate + Menaquinol 8 -> Menaquinone 8 + Succinate in the cytosol. fumarate reductase (EC 1.3.99.1), encoded by BLU78_RS04460 or (BLU78_RS04460 and BLU78_RS04465). MetaNetX MNXR26704.
- FAD + Succinate <-> FADH2 + Fumarate in the cytosol. succinate dehydrogenase (EC 1.3.5.2), encoded by unknown gene and BLU78_RS04465 and BLU78_RS04460. MetaNetX MNXR82874.
- 2-Demethylmenaquinol 8 + Fumarate -> 2-Demethylmenaquinone 8 + Succinate in the cytosol. fumarate reductase (EC 1.3.99.1), encoded by BLU78_RS04460 or (BLU78_RS04465 and BLU78_RS04460). MetaNetX MNXR69006.
- Fumarate + H2O <-> L-malate in the cytosol. Fumarase (EC 4.2.1.2), encoded by BLU78_RS10640. Rhea 12463; KEGG R01082; MetaNetX MNXR99705.

Genes: BLU78_RS04460, BLU78_RS04465, BLU78_RS10640, BLU78_RS10620, BLU78_RS11145